ABC transporters - Salmonella enterica subsp. enterica serovar Typhi Ty21a
KEGG pathway sent02010
Organism: Salmonella enterica subsp. enterica serovar Typhi Ty21a (Prokaryotes > Bacteria > Enterobacteria > Salmonella)
Projected from a reference pathway through KEGG orthologs, so not all of it need apply to this organism.
Class: Environmental Information Processing > Membrane transport

Interactions and regulation (reference wiring, genes placed by orthology)
  Sulfate/Thiosulfate is linked to the complex of TY21A_02145 [cysA] + cysW + TY21A_02135 [cysU] + TY21A_02130 [cysP] (relation type not given).
  Orthophosphate is linked to the complex of pstB + pstA + pstC + TY21A_18550 [pstS] (relation type not given).
  L-Lysine/L-Arginine/L-Ornithine is linked to the complex of TY21A_02590 [argT] + TY21A_02600 [hisQ] + TY21A_02605 [hisM] + TY21A_02610 [hisP] (relation type not given).
  L-Glutamine is linked to the complex of glnQ + glnP + glnH (relation type not given).
  L-Histidine is linked to the complex of TY21A_02610 [hisP] + TY21A_02600 [hisQ] + TY21A_02605 [hisM] + TY21A_02595 [hisJ] (relation type not given).
  Lipopolysaccharide is linked to the complex of TY21A_10935 [wzt] + TY21A_10940 [wzm] (relation type not given).
  Capsular polysaccharide is linked to the complex of TY21A_22130 [vexD] + TY21A_22135 [vexC] + TY21A_22140 [vexB] (relation type not given).
  L-Arginine is linked to the complex of artP + TY21A_10195 [artQ] + artM + TY21A_10190 [artI] + TY21A_22415 [artJ]/TY21A_10205 [artJ] (relation type not given).
  L-Glutamate/L-Aspartate is linked to the complex of TY21A_11210 [gltL] + TY21A_11200 [gltJ] + TY21A_11205 [gltK] + TY21A_11195 [gltI] (relation type not given).
  Spermidine/Putrescine is linked to the complex of potA + potB + potC + potD (relation type not given).
  Thiamine is linked to the complex of thiQ + thiP + tbpA (relation type not given).
  Molybdate is linked to the complex of TY21A_10720 [modF] + modC + modB + modA/TY21A_15470 [modA] (relation type not given).
  L-Cystine is linked to the complex of TY21A_04750 [tcyC] + TY21A_04745 [tcyB] + TY21A_04735 [tcyA] (relation type not given).
  Lipoprotein is linked to the complex of lolD + TY21A_08645 [lolC_E_F]/TY21A_08655 [lolC_E_F] (relation type not given).
  Putrescine is linked to the complex of TY21A_10235 [potI] + potG + TY21A_10250 [potF] + TY21A_10240 [potH] (relation type not given).
  2-Aminoethylphosphonate is linked to the complex of TY21A_12365 [phnV] + TY21A_12355 [phnT] + TY21A_12350 [phnS] + TY21A_12360 [phnU] (relation type not given).
  Lipopolysaccharide is linked to the complex of TY21A_16400 [lptB] + TY21A_22970 [lptG] + TY21A_22965 [lptF] (relation type not given).
  Heme is linked to the complex of TY21A_03105 [ccmA]/TY21A_18730 [ccmA] + TY21A_03110 [ccmB]/TY21A_18735 [ccmB] + TY21A_03115 [ccmC]/TY21A_18740 [ccmC] (relation type not given).
  Maltose/Maltodextrin is linked to the complex of TY21A_21025 [malK] + malG + malF + malE (relation type not given).
  Betaine/Choline/L-Proline is linked to the complex of TY21A_13725 [proW] + proX (relation type not given).
  Betaine/Choline/L-Proline is linked to the complex of TY21A_03530 [opuA]/TY21A_07145 [opuA] + TY21A_03525 [opuBD] group (TY21A_03525 [opuBD], TY21A_03535 [opuBD], TY21A_07150 [opuBD], TY21A_07160 [opuBD]) + TY21A_03520 [opuC]/TY21A_07155 [opuC] (relation type not given).
  Galactose oligosaccharide/Cyclomaltodextrin/Maltodextrin is linked to TY21A_21025 [malK] (relation type not given).
  L-Valine/L-Leucine/L-Isoleucine is linked to the complex of livF + livG + livM + TY21A_20135 [livH] + TY21A_20120 [livK]/TY21A_20130 [livK] (relation type not given).
  Mannitol/D-Sorbitol is linked to TY21A_21025 [malK] (relation type not given).
  D-Methionine is linked to the complex of metN/TY21A_11910 [metN] + TY21A_01280 [metI]/TY21A_11905 [metI] + metQ/TY21A_11915 [metQ] (relation type not given).
  Oligopeptide is linked to the complex of TY21A_08400 [oppF] + oppD + oppB + TY21A_08040 [oppA]/TY21A_08425 [oppA] (relation type not given).
  Dipeptide/Heme/5-Aminolevulinate is linked to the complex of dppF + dppD + TY21A_19750 [dppC] + TY21A_19745 [dppB] + TY21A_19740 [dppA] (relation type not given).
  alpha,alpha-Trehalose/Maltose is linked to TY21A_21025 [malK] (relation type not given).
  Glutathione is linked to the complex of TY21A_10360 [gsiA] + TY21A_10345 [gsiD] + TY21A_10350 [gsiC] + TY21A_10355 [gsiB] (relation type not given).
  Phospholipid is linked to the complex of TY21A_16370 [mlaF] + TY21A_16365 [mlaE] + TY21A_16355 [mlaC] + TY21A_16360 [mlaD] + TY21A_16350 [mlaB] (relation type not given).
  Vitamin B12 is linked to the complex of TY21A_06210 [btuD] + TY21A_06200 [btuC] + TY21A_01065 [btuF] (relation type not given).
  Coelichelin/Fe-enterobactin is linked to the complex of TY21A_11535 [fepB] + TY21A_11545 [fepD] + TY21A_11555 [fepC] + TY21A_11550 [fepG] (relation type not given).
  Fe(III)hydroxamate is linked to the complex of TY21A_01035 [fhuD] + TY21A_01040 [fhuB] + TY21A_01030 [fhuC] (relation type not given).
  Zinc cation is linked to the complex of znuC + znuB + znuA (relation type not given).
  Fe2+/Manganese is linked to the complex of TY21A_13970 [sitB] + TY21A_13980 [sitD] + TY21A_13975 [sitC] + TY21A_13965 [sitA] (relation type not given).
  Methyl beta-D-galactoside is linked to the complex of mglC + TY21A_03385 [mglB] (relation type not given).
  AI-2/D-Ribose/D-Xylose is linked to the complex of TY21A_18390 [rbsA] + rbsC + TY21A_18380 [rbsB] (relation type not given).
  Cobalt ion is linked to the complex of TY21A_04340 [cbiQ] + cbiO + TY21A_04335 [cbiN] (relation type not given).
  Nickel is linked to the complex of TY21A_04340 [cbiQ] + cbiO (relation type not given).
  AI-2 is linked to the complex of TY21A_17905 [lsrA] + TY21A_17895 [lsrD] + TY21A_17900 [lsrC] + TY21A_17890 [lsrB] (relation type not given).
  Biotin is linked to the complex of TY21A_15130 [ecfT] + TY21A_15135 [ecfA1] + TY21A_15140 [ecfA2] (relation type not given).
  sn-Glycerol 3-phosphate is linked to the complex of ugpC + TY21A_20170 [ugpE] + TY21A_20165 [ugpA] + TY21A_20160 [ugpB] (relation type not given).

Genes
  TY21A_02130: thiosulfate transporter subunit [K02048]
  TY21A_17965: sulfate transporter subunit [K23163]
  TY21A_02135: sulfate/thiosulfate transporter subunit [K02046]
  cysW (TY21A_02140): sulfate/thiosulfate transporter permease subunit [K02047]
  TY21A_02145: sulfate/thiosulfate transporter subunit [K02045; EC 7.3.2.3]
  TY21A_15470: molybdate ABC transporter periplasmic molybdate-binding protein [K02020]
  modA (TY21A_10705): molybdate transporter periplasmic protein [K02020]
  modB (TY21A_10700): molybdate ABC transporter permease protein [K02018]
  modC (TY21A_10695): molybdate transporter ATP-binding protein [K02017; EC 7.3.2.5]
  TY21A_10720: putative molybdenum transport ATP-binding protein ModF [K05776]
  tbpA (TY21A_00575): thiamine transporter substrate binding subunit [K02064]
  thiP (TY21A_00570): thiamine transporter membrane protein [K02063]
  thiQ (TY21A_00565): thiamine transporter ATP-binding subunit [K02062; EC 7.6.2.15]
  potD (TY21A_08630): spermidine/putrescine ABC transporter periplasmic substrate-binding protein [K11069]
  potC (TY21A_08625): spermidine/putrescine ABC transporter membrane protein [K11070]
  potB (TY21A_08615): spermidine/putrescine ABC transporter membrane protein [K11071]
  potA (TY21A_08610): putrescine/spermidine ABC transporter ATPase protein [K11072; EC 7.6.2.11]
  TY21A_10250: putrescine transporter subunit: periplasmic-binding component of ABC superfamily [K11073]
  TY21A_10235: putrescine transporter subunit: membrane component of ABC superfamily [K11074]
  TY21A_10240: putrescine transporter subunit: membrane component of ABC superfamily [K11075]
  potG (TY21A_10245): putrescine transporter ATP-binding subunit [K11076; EC 7.6.2.16]
  TY21A_12350: periplasmic binding component of 2-aminoethylphosphonate transporter [K11081]
  TY21A_12365: 2-aminoethylphosphonate ABC transport system, membrane component PhnV [K11082]
  TY21A_12360: membrane component of 2-aminoethylphosphonate transporter [K11083]
  TY21A_12355: 2-aminoethylphosphonate ABC transporter ATP-binding protein [K11084]
  proX (TY21A_13730): glycine betaine transporter periplasmic subunit [K02002]
  TY21A_13725: glycine betaine transporter membrane protein [K02001]
  TY21A_03520: putative periplasmic protein [K05845]
  TY21A_07155: putative ABC transporter periplasmic binding protein [K05845]
  TY21A_03525: putative permease transmembrane component [K05846]
  TY21A_03535: inner membrane ABC transporter permease YehW [K05846]
  TY21A_07150: putative ABC transporter membrane protein [K05846]
  TY21A_07160: putative ABC transporter membrane protein [K05846]
  TY21A_03530: glycine betaine/carnitine/choline transport ATP-binding protein opuCA [K05847; EC 7.6.2.9]
  TY21A_07145: putative ABC transporter ATP/GTP-binding protein [K05847; EC 7.6.2.9]
  malE (TY21A_21020): maltose ABC transporter periplasmic protein [K10108]
  malF (TY21A_21015): maltose transporter membrane protein [K10109]
  malG (TY21A_21010): maltose transporter permease [K10110]
  TY21A_21025: maltose/maltodextrin transporter ATP-binding protein [K10111; EC 7.5.2.-]
  TY21A_16355: toluene tolerance protein Ttg2D [K07323]
  TY21A_16360: Mce family protein [K02067]
  TY21A_16365: toluene ABC transporter, permease protein [K02066]
  TY21A_16350: putative anti-sigma factor antagonist [K07122]
  TY21A_16370: putative ABC transporter ATP-binding protein YrbF [K02065]
  TY21A_18380: D-ribose transporter subunit RbsB [K10439]
  rbsC (TY21A_18385): ribose ABC transporter permease protein [K10440]
  TY21A_18390: D-ribose transporter ATP binding protein [K10441; EC 7.5.2.7]
  TY21A_18395: D-ribose pyranase [K06726; EC 5.4.99.62]
  TY21A_03385: D-galactose-binding periplasmic protein precursor [K10540]
  mglC (TY21A_03400): beta-methylgalactoside transporter inner membrane component [K10541]
  TY21A_20160: glycerol-3-phosphate transporter periplasmic binding protein [K05813]
  TY21A_20165: glycerol-3-phosphate transporter permease [K05814]
  TY21A_20170: glycerol-3-phosphate transporter membrane protein [K05815]
  ugpC (TY21A_20175): glycerol-3-phosphate transporter ATP-binding subunit [K05816; EC 7.6.2.10]
  TY21A_18550: phosphate ABC transporter periplasmic substrate-binding protein PstS [K02040]
  pstC (TY21A_18555): phosphate transporter permease subunit PstC [K02037]
  pstA (TY21A_18560): phosphate transporter permease subunit PtsA [K02038]
  pstB (TY21A_18565): phosphate transporter ATP-binding protein [K02036; EC 7.3.2.1]
  TY21A_02590: lysine-arginine-ornithine-binding periplasmic protein [K10013]
  TY21A_02605: histidine ABC transporter, permease protein HisM [K10015]
  TY21A_02600: histidine transport system permease protein [K10016]
  TY21A_02610: histidine/lysine/arginine/ornithine transporter subunit [K10017; EC 7.4.2.1]
  TY21A_02595: histidine-binding periplasmic protein [K10014]
  glnH (TY21A_10450): glutamine ABC transporter periplasmic protein [K10036]
  glnP (TY21A_10455): glutamine ABC transporter permease protein [K10037]
  glnQ (TY21A_10460): glutamine ABC transporter ATP-binding protein [K10038; EC 7.4.2.1]
  TY21A_22415: arginine-binding periplasmic protein 2 [K09996]
  TY21A_10205: arginine ABC transporter, periplasmic arginine-binding protein ArtJ [K09996]
  TY21A_10190: arginine ABC transporter, periplasmic arginine-binding protein ArtI [K09997]
  artM (TY21A_10200): arginine transporter permease subunit ArtM [K09998]
  TY21A_10195: arginine transporter permease subunit ArtQ [K09999]
  artP (TY21A_10185): arginine transporter ATP-binding subunit [K10000; EC 7.4.2.1]
  TY21A_11195: glutamate and aspartate transporter subunit [K10001]
  TY21A_11205: glutamate/aspartate transport system permease protein GltK [K10002]
  TY21A_11200: glutamate/aspartate ABC transporter, permease protein GltJ [K10003]
  TY21A_11210: glutamate/aspartate transport ATP-binding protein GltL [K10004; EC 7.4.2.1]
  TY21A_04735: cystine transporter subunit [K02424]
  TY21A_04745: amino acid ABC transporter, His/Glu/Gln/Arg/opine family, permease protein [K10009]
  TY21A_04750: putative amino-acid ABC transporter ATP-binding protein YecC [K10010; EC 7.4.2.1]
  TY21A_20120: Leu/Ile/Val/Thr-binding protein precursor [K01999]
  TY21A_20130: leucine-specific binding protein [K01999]
  TY21A_20135: branched-chain amino acid transporter permease subunit LivH [K01997]
  livM (TY21A_20140): leucine/isoleucine/valine transporter permease subunit [K01998]
  livG (TY21A_20145): leucine/isoleucine/valine transporter ATP-binding subunit [K01995]
  livF (TY21A_20150): leucine/isoleucine/valine transporter ATP-binding subunit [K01996]
  metQ (TY21A_01275): DL-methionine transporter substrate-binding subunit [K02073]
  TY21A_11915: lipoprotein [K02073]
  TY21A_01280: DL-methionine transporter permease subunit [K02072]
  TY21A_11905: ABC transporter integral membrane protein [K02072]
  metN (TY21A_01285): DL-methionine transporter ATP-binding subunit [K02071]
  TY21A_11910: ABC transporter ATP-binding protein [K02071]
  TY21A_08040: periplasmic murein peptide-binding protein MppA [K15580]
  TY21A_08425: periplasmic oligopeptide-binding protein precursor [K15580]
  oppB (TY21A_08420): oligopeptide transporter permease [K15581]
  oppD (TY21A_08405): oligopeptide transporter ATP-binding component [K15583]
  TY21A_08400: oligopeptide transport ATP-binding protein OppF [K10823]
  TY21A_19740: periplasmic dipeptide transport protein precursor [K12368]
  TY21A_19745: dipeptide transporter permease DppB [K12369]
  TY21A_19750: dipeptide transporter [K12370]
  dppD (TY21A_19755): dipeptide transporter ATP-binding subunit [K12371]
  dppF (TY21A_19760): dipeptide transporter ATP-binding subunit [K12372]
  TY21A_08110: peptide transport periplasmic protein SapA precursor [K19226]
  TY21A_08115: peptide transport system permease protein SapB [K19227]
  TY21A_08150: hypothetical protein [K19228]
  TY21A_08155: peptide ABC transporter, ATP-binding protein SapD [K19229]
  TY21A_08160: peptide transport system ATP-binding protein SapF [K19230]
  TY21A_10355: putative ABC transporter periplasmic binding protein [K13889]
  TY21A_10350: glutathione ABC transporter permease [K13890]
  TY21A_10345: glutathione transport system permease protein GsiD [K13891]
  TY21A_10360: glutathione transporter ATP-binding protein [K13892]
  TY21A_03250: putative transport system periplasmic binding protein [K13893]
  TY21A_03245: inner membrane ABC transporter permease protein YejB [K13894]
  TY21A_03240: putative binding-protein-dependent transporter [K13895]
  TY21A_03235: putative ABC-type transport system ATPase component [K13896]
  TY21A_11535: iron-enterobactin transporter periplasmic binding protein [K23185]
  TY21A_11545: iron-enterobactin transporter membrane protein [K23186]
  TY21A_11550: iron-enterobactin transporter permease [K23187]
  TY21A_11555: iron-enterobactin transporter ATP-binding protein [K23188; EC 7.2.2.17, 7.2.2.-]
  TY21A_01035: iron-hydroxamate transporter substrate-binding subunit [K23227]
  TY21A_01040: iron-hydroxamate transporter permease subunit [K23228]
  TY21A_01030: iron-hydroxamate transporter ATP-binding subunit [K10829; EC 7.2.2.16]
  TY21A_01065: vitamin B12-transporter protein BtuF [K06858]
  TY21A_06200: vtamin B12-transporter permease [K06073]
  TY21A_06210: vitamin B12-transporter ATPase [K06074; EC 7.6.2.8]
  znuA (TY21A_05025): high-affinity zinc transporter periplasmic component [K09815]
  znuB (TY21A_05015): high-affinity zinc transporter membrane component [K09816]
  znuC (TY21A_05020): high-affinity zinc transporter ATPase [K09817; EC 7.2.2.20]
  TY21A_13965: periplasmic chelated iron-binding protein YfeA [K11604]
  TY21A_13975: iron transport protein, inner membrane component [K11605]
  TY21A_13980: iron transport protein, inner membrane component [K11606]
  TY21A_13970: iron transport protein, ATP-binding component [K11607]
  TY21A_04335: cobalt transport protein CbiN [K02009]
  TY21A_04340: putative cobalt transport protein CbiQ [K02008]
  cbiO (TY21A_04345): cobalt transporter ATP-binding subunit [K02006]
  TY21A_15130: hypothetical protein [K16785]
  TY21A_15135: ABC transporter ATP-binding protein [K16786; EC 7.-.-.-]
  TY21A_15140: ABC transporter ATP-binding protein [K16787; EC 7.-.-.-]
  TY21A_17890: hypothetical protein [K10555]
  TY21A_17900: putative ABC transporter permease protein [K10556]
  TY21A_17895: putative ABC transporter, membrane component [K10557]
  TY21A_17905: putative ABC transporter ATP-binding protein [K10558]
  TY21A_22140: VI polysaccharide export inner-membrane protein [K22921]
  TY21A_22130: VI polysaccharide export inner-membrane protein [K22922]
  TY21A_22135: VI polysaccharide export ATP-binding protein [K22923; EC 7.6.2.12]
  TY21A_10940: O-antigen export system, permease [K09690]
  TY21A_10935: putative polysaccharide export ABC transporter ATP-binding protein [K09691; EC 7.5.2.14]
  TY21A_08645: outer membrane-specific lipoprotein transporter subunit LolE [K09808]
  TY21A_08655: outer membrane-specific lipoprotein transporter subunit LolC [K09808]
  lolD (TY21A_08650): lipoprotein transporter ATP-binding subunit [K09810; EC 7.6.2.-]
  TY21A_03120: heme exporter protein D [K02196]
  TY21A_18745: heme exporter protein D [K02196]
  TY21A_03115: heme exporter protein C2 [K02195]
  TY21A_18740: heme exporter protein C2 [K02195]
  TY21A_03110: heme exporter protein B2 [K02194]
  TY21A_18735: heme exporter protein B2 [K02194]
  TY21A_03105: cytochrome c biogenesis protein CcmA [K02193; EC 7.6.2.5]
  TY21A_18730: cytochrome c biogenesis protein CcmA [K02193; EC 7.6.2.5]
  TY21A_22965: putative permease [K07091]
  TY21A_22970: putative inner membrane protein [K11720]
  TY21A_16400: putative ABC transporter ATP-binding protein YhbG [K06861; EC 7.5.2.5]
  ftsX (TY21A_20105): cell division protein FtsX [K09811]
  TY21A_20100: cell division protein FtsE [K09812]
  TY21A_09930: lipid transporter ATP-binding/permease protein [K11085; EC 7.5.2.6]
  TY21A_12175: putative multidrug transporter membrane\ATP-binding components [K18889]
  TY21A_12170: putative multidrug transporter membrane\ATP-binding components [K18890]
  TY21A_13515: putative ABC transporter protein [K18895]
  TY21A_13385: putative type I secretion protein, ATP-binding protein [K12541]
  TY21A_21185: putative type-1 secretion protein [K12541]
  TY21A_10060: cysteine/glutathione ABC transporter membrane/ATP-binding component [K16012]
  TY21A_10055: cysteine/glutathione ABC transporter membrane/ATP-binding component [K16013]
  TY21A_10115: macrolide transporter ATP-binding/permease protein [K05685; EC 7.6.2.-]
  TY21A_03055: multidrug transporter membrane component/ATP-binding component [K06159]
